One subsystem of AGORA2 Escherichia coli KTE8, a genome-scale metabolic model of Escherichia coli KTE8, version 2.01: 12 reactions and 17 genes.

reaction | equation | compartment | EC | gene rule | PMID
Alanine Racemase | L-alanine <=> D-alanine | cytosol | 5.1.1.1 | 1169328.3.1426.peg or 1169328.3.4500.peg | -
D-alanine--D-alanine ligase (EC 6.3.2.4) | 2 D-alanine + ATP => ADP + D-Alanyl-D-alanine + proton + hydrogenphosphate | cytosol | 6.3.2.4 | - | -
D-Amino acid dehydrogenase | D-alanine + Flavin adenine dinucleotide oxidized + Water => Flavin adenine dinucleotide reduced + Ammonium + Pyruvate | cytosol | 1.4.99.1 | WCI_RS16760 or WP_001266908.1 | -
N-Acetyl-L-Aspartate Amidohydrolase | N-acetyl-L-aspartate(2-) + Water => Acetate + L-aspartate | cytosol | 3.5.1.15 | WCI_RS14410 | -
Argininosuccinate Synthase | L-aspartate + ATP + L-citrulline => AMP + N(omega)-(L-Arginino)succinate + proton + Diphosphate | cytosol | 6.3.4.5 | 1169328.3.3564_23.peg | -
Argininosuccinate Lyase | N(omega)-(L-Arginino)succinate <=> L-arginine + Fumarate | cytosol | 4.3.2.1 | 1169328.3.1185_25.peg or 1169328.3.4401_26.peg | -
Asparagine Synthase (Glutamine-Hydrolysing) | L-aspartate + ATP + L-glutamine + Water => AMP + L-asparagine + L-glutamate + proton + Diphosphate | cytosol | 6.3.5.4 | 1169328.3.741_11.peg | -
L Aspartate ammonia ligase ADP forming | L-aspartate + ATP + Ammonium <=> ADP + L-asparagine + proton + hydrogenphosphate | cytosol | - | WCI_RS07750 | -
L-Asparagine Amidohydrolase / Cyanoamino Acid Metabolism / Nitrogen Metabolism Ec:3.5.1.1 Ec:3.5.1.38 | L-asparagine + Water => L-aspartate + Ammonium | cytosol | 3.5.1.38 | 1169328.3.1933_16.peg or 1169328.3.3189_15.peg | -
asparagine synthetase | L-aspartate + ATP + Ammonium => AMP + L-asparagine + proton + Diphosphate | cytosol | 6.3.1.1 | 1169328.3.4171.peg | -
L-aspartase | L-aspartate => Fumarate + Ammonium | cytosol | 4.3.1.1 | WCI_RS01745 or WP_000069437.1 | -
Aspartate Transaminase | 2-Oxoglutarate + L-aspartate <=> L-glutamate + Oxaloacetate | cytosol | 2.6.1.1 | 1169328.3.4852.peg or 1169328.3.993.peg | -

Genes: 1169328.3.1426.peg, 1169328.3.4500.peg, 1169328.3.1185_25.peg, 1169328.3.4401_26.peg, 1169328.3.3564_23.peg, 1169328.3.741_11.peg, 1169328.3.4171.peg, WCI_RS07750, WCI_RS01745, WP_000069437.1, 1169328.3.4852.peg, 1169328.3.993.peg, WCI_RS16760, WP_001266908.1, WCI_RS14410, 1169328.3.1933_16.peg, 1169328.3.3189_15.peg

Subsystem: Alanine and aspartate metabolism